Terpenoid backbone biosynthesis in Treponema brennaborense DSM 12168
Subsystem of KBase model GCF_000212415.1, a genome-scale metabolic model of Treponema brennaborense DSM 12168. It holds 12 reactions and 8 genes.
The model file names no subsystems; reactions are grouped by the subsystem or pathway that their identifiers have in BiGG, VMH, KEGG or MetaCyc, so a group may be only a fragment of its pathway.

1. dimethyallyl diphosphate:NADP+ oxidoreductase, EC 1.17.1.2
   NADPH + H+ + 1-Hydroxy-2-methyl-2-butenyl 4-diphosphate => H2O + NADP + DMAPP  (cytosol)
   Genes: TREBR_RS04230

2. Dimethylallyl-diphosphate:isopentenyl-diphosphate, EC 2.5.1.1
   Isopentenyldiphosphate + DMAPP => PPi + H+ + Geranyldiphosphate  (cytosol)
   Genes: TREBR_RS03685

3. Geranyl-diphosphate:isopentenyl-diphosphate geranyltrans-transferase, EC 2.5.1.10
   Isopentenyldiphosphate + Geranyldiphosphate => PPi + H+ + Farnesyldiphosphate  (cytosol)
   Genes: TREBR_RS03685

4. trans,trans-Farnesyl-diphosphate:isopentenyl-diphosphate farnesyltranstransferase, EC 2.5.1.29
   Isopentenyldiphosphate + Farnesyldiphosphate => PPi + H+ + Geranylgeranyl diphosphate  (cytosol)
   Genes: TREBR_RS03685 or TREBR_RS12350

5. Undecaprenyl diphosphate synthase, EC 2.5.1.31
   8 Isopentenyldiphosphate + Farnesyldiphosphate <=> 8 PPi + 8 H+ + Bactoprenyl diphosphate  (cytosol)
   Genes: TREBR_RS07300

6. 1-Deoxy-D-xylulose-5-phosphate isomeroreductase, EC 1.1.1.267
   NADP + 2-C-methyl-D-erythritol4-phosphate <=> NADPH + H+ + 1-deoxy-D-xylulose5-phosphate  (cytosol)
   Genes: TREBR_RS07310

7. 1-hydroxy-2-methyl-2-(E)-butenyl 4-diphosphate reductase (dmpp), EC 1.17.1.2
   NADH + H+ + 1-Hydroxy-2-methyl-2-butenyl 4-diphosphate => H2O + NAD + DMAPP  (cytosol)
   Genes: TREBR_RS04230

8. isopentenyl-diphosphate:NAD+ oxidoreductase, EC 1.17.1.2
   NADH + H+ + 1-Hydroxy-2-methyl-2-butenyl 4-diphosphate => H2O + NAD + Isopentenyldiphosphate  (cytosol)
   Genes: TREBR_RS04230

9. CTP: 2-C-Methyl-D-erythritol 4-phosphate cytidylyltransferase, EC 2.7.7.60
   CTP + 2-C-methyl-D-erythritol4-phosphate <=> PPi + 4--cytidine5-diphospho-2-C-methyl-D-erythritol  (cytosol)
   Genes: TREBR_RS08425

10. ATP:4-(Cytidine 5'-diphospho)-2-C-methyl-D-erythritol 2-phosphotransferase, EC 2.7.1.148
   ATP + 4--cytidine5-diphospho-2-C-methyl-D-erythritol <=> ADP + H+ + 2-phospho-4--cytidine5-diphospho-2-C-methyl-D-erythritol  (cytosol)
   Genes: TREBR_RS09140

11. 2-Phospho-4-(cytidine 5'-diphospho)-2-C-methyl-D-erythritol CMP-lyase (cyclizing), EC 4.6.1.12
   2-phospho-4--cytidine5-diphospho-2-C-methyl-D-erythritol <=> CMP + 2-C-methyl-D-erythritol2-4-cyclodiphosphate  (cytosol)
   Genes: TREBR_RS10055

12. isopentenyl-diphosphate:NAD(P)+ oxidoreductase, EC 1.17.1.2
   NADPH + H+ + 1-Hydroxy-2-methyl-2-butenyl 4-diphosphate => H2O + NADP + Isopentenyldiphosphate  (cytosol)
   Genes: TREBR_RS04230

Genes: TREBR_RS04230, TREBR_RS03685, TREBR_RS12350, TREBR_RS07310, TREBR_RS10055, TREBR_RS09140, TREBR_RS08425, TREBR_RS07300